Xylene degradation in Edwardsiella tarda (strain EIB202)
Subsystem of Path2Models BMID000000140397, a genome-scale metabolic model of Edwardsiella tarda (strain EIB202). It holds 1 reaction and 1 gene.
The model assigns no subsystems; reactions are grouped by the KEGG pathway of their KEGG reaction, so a group may be only a fragment of its pathway. Arrows are two-way because the pipeline did not curate directions.

reaction | equation | compartment | EC | gene rule | PMID
acetaldehyde:NAD+ oxidoreductase (CoA-acetylating) | H(+) + NADH(2-) + acetyl-CoA(4-) <=> CoA + acetaldehyde + NAD(+) | intracellular | 1.2.1.10 | ETAE_1508 | -